Metabolic pathways - Nocardiopsis exhalans (part 3 of 8)
KEGG pathway nex01100
Organism: Nocardiopsis exhalans (Prokaryotes > Bacteria > Actinomycetota > Nocardiopsis)
The steps and any description are KEGG's general ones. This genome's genes are matched to them by orthology.

Pyruvate oxidation, pyruvate => acetyl-CoA (module M00307, complete in this genome)
  Alternative to steps 1-3: Pyruvate <=> Acetyl-CoA. Pyruvate + CoA + NAD+ <=> Acetyl-CoA + CO2 + NADH + H+ (R00209, EC 1.2.1.104). Catalysed by pyruvate dehydrogenase E1 component subunit alpha: pdhA; pyruvate dehydrogenase E1 component subunit beta: NE857_01275; dihydrolipoyl dehydrogenase: lpdA; pyruvate dehydrogenase E2 component (dihydrolipoyllysine-residue acetyltransferase): NE857_01270, sucB. Alternatively: 2 Reduced ferredoxin + Acetyl-CoA + CO2 + 2 H+ <=> 2 Oxidized ferredoxin + Pyruvate + CoA (R01196, EC 1.2.7.11). Catalysed by 2-oxoglutarate/2-oxoacid ferredoxin oxidoreductase subunit alpha: NE857_05040; 2-oxoglutarate/2-oxoacid ferredoxin oxidoreductase subunit beta: NE857_05035.
(4) Enzyme N6-(dihydrolipoyl)lysine <=> Enzyme N6-(lipoyl)lysine. Reaction R07618 (lpdA), as in step 6 of module M00009.

Phosphatidylcholine (PC) biosynthesis, PE => PC (module M00091, complete in this genome)
(1) Phosphatidylethanolamine <=> Phosphatidyl-N-methylethanolamine. S-Adenosyl-L-methionine + Phosphatidylethanolamine <=> S-Adenosyl-L-homocysteine + Phosphatidyl-N-methylethanolamine (R02056, EC 2.1.1.17). Catalysed by phosphatidylethanolamine/phosphatidyl-N-methylethanolamine N-methyltransferase: NE857_33310.
(2) Phosphatidyl-N-methylethanolamine <=> Phosphatidyl-N-dimethylethanolamine. S-Adenosyl-L-methionine + Phosphatidyl-N-methylethanolamine <=> S-Adenosyl-L-homocysteine + Phosphatidyl-N-dimethylethanolamine (R03424, EC 2.1.1.71). Catalysed by phosphatidylethanolamine/phosphatidyl-N-methylethanolamine N-methyltransferase: NE857_33310.
(3) Phosphatidyl-N-dimethylethanolamine <=> Phosphatidylcholine. S-Adenosyl-L-methionine + Phosphatidyl-N-dimethylethanolamine <=> S-Adenosyl-L-homocysteine + Phosphatidylcholine (R01320, EC 2.1.1.71). Catalysed by phosphatidylethanolamine/phosphatidyl-N-methylethanolamine N-methyltransferase: NE857_33310.

Phosphatidylethanolamine (PE) biosynthesis, PA => PS => PE (module M00093, complete in this genome)
(1) Phosphatidate <=> CDP-diacylglycerol. CTP + Phosphatidate <=> Diphosphate + CDP-diacylglycerol (R01799, EC 2.7.7.41). Catalysed by phosphatidate cytidylyltransferase: NE857_07400.
(2) CDP-diacylglycerol <=> Phosphatidylserine. CDP-diacylglycerol + L-Serine <=> CMP + Phosphatidylserine (R01800, EC 2.7.8.8). Catalysed by CDP-diacylglycerol---serine O-phosphatidyltransferase: NE857_20350.
(3) Phosphatidylserine <=> Phosphatidylethanolamine. Phosphatidylserine <=> Phosphatidylethanolamine + CO2 (R02055, EC 4.1.1.65). Catalysed by phosphatidylserine decarboxylase: NE857_20345.

GDP-Man biosynthesis, Fru-6P => GDP-Man (module M01000, complete in this genome)
(1) D-Fructose 6-phosphate <=> D-Mannose 6-phosphate. D-Mannose 6-phosphate <=> D-Fructose 6-phosphate (R00772, EC 5.3.1.8). Catalysed by mannose-6-phosphate isomerase: manA (NE857_24600).
(2) D-Mannose 6-phosphate <=> D-Mannose 1-phosphate (R01818, EC 5.4.2.8). Catalysed by phosphomannomutase: NE857_24090, NE857_28225; mannose-1-phosphate guanylyltransferase / phosphomannomutase: NE857_13705.
(3) D-Mannose 1-phosphate <=> GDP-mannose. GTP + D-Mannose 1-phosphate <=> Diphosphate + GDP-mannose (R00885, EC 2.7.7.13). Catalysed by mannose-1-phosphate guanylyltransferase / phosphomannomutase: NE857_13705.

GABA biosynthesis, eukaryotes, putrescine => GABA (module M00135, complete in this genome)
(1) Putrescine <=> N-Acetylputrescine. Reaction R01156. No gene is listed for this step.
(2) N-Acetylputrescine <=> N4-Acetylaminobutanal. N-Acetylputrescine + H2O + Oxygen <=> N4-Acetylaminobutanal + Ammonia + Hydrogen peroxide (R04025, EC 1.4.3.4). Catalysed by monoamine oxidase: NE857_06895, NE857_13895.
(3) N4-Acetylaminobutanal <=> 4-Acetamidobutanoate. N4-Acetylaminobutanal + NAD+ + H2O <=> 4-Acetamidobutanoate + NADH + H+ (R05050, EC 1.2.1.3). Catalysed by aldehyde dehydrogenase (NAD+): NE857_00685, NE857_12175, NE857_16015, NE857_24115, NE857_25655.
(4) 4-Acetamidobutanoate <=> 4-Aminobutanoate. Reaction R01987. No gene is listed for this step.

beta-Oxidation (module M00087, partly present)
(1) Palmitoyl-CoA <=> trans-Hexadec-2-enoyl-CoA. Palmitoyl-CoA + FAD <=> trans-Hexadec-2-enoyl-CoA + FADH2 (R01279, EC 1.3.3.6, 1.3.8.7, 1.3.8.8). Catalysed by acyl-CoA oxidase: NE857_23975; acyl-CoA dehydrogenase: NE857_04130, NE857_20880, NE857_24585, NE857_25355, NE857_25410; long-chain-acyl-CoA dehydrogenase: NE857_03205, NE857_30450.
(2) trans-Hexadec-2-enoyl-CoA <=> (S)-3-Hydroxyhexadecanoyl-CoA. (S)-3-Hydroxyhexadecanoyl-CoA <=> trans-Hexadec-2-enoyl-CoA + H2O (R04738, EC 4.2.1.17). Catalysed by enoyl-CoA hydratase: NE857_07470.
(3) (S)-3-Hydroxyhexadecanoyl-CoA <=> 3-Oxopalmitoyl-CoA. Reaction R04737. No gene is listed for this step.
(4) 3-Oxopalmitoyl-CoA <=> Tetradecanoyl-CoA + Acetyl-CoA. Tetradecanoyl-CoA + Acetyl-CoA <=> CoA + 3-Oxopalmitoyl-CoA (R03991, EC 2.3.1.16). Catalysed by acetyl-CoA acyltransferase: NE857_30440, NE857_20405, NE857_23455.
(5) Tetradecanoyl-CoA <=> trans-Tetradec-2-enoyl-CoA. Tetradecanoyl-CoA + FAD <=> trans-Tetradec-2-enoyl-CoA + FADH2 (R03990, EC 1.3.3.6, 1.3.8.7, 1.3.8.8). Catalysed by acyl-CoA oxidase: NE857_23975; acyl-CoA dehydrogenase: NE857_04130, NE857_20880, NE857_24585, NE857_25355, NE857_25410; long-chain-acyl-CoA dehydrogenase: NE857_03205, NE857_30450.
(6) trans-Tetradec-2-enoyl-CoA <=> (S)-3-Hydroxytetradecanoyl-CoA. (S)-3-Hydroxytetradecanoyl-CoA <=> trans-Tetradec-2-enoyl-CoA + H2O (R04740, EC 4.2.1.17). Catalysed by enoyl-CoA hydratase: NE857_07470.
(7) (S)-3-Hydroxytetradecanoyl-CoA <=> 3-Oxotetradecanoyl-CoA. Reaction R04739. No gene is listed for this step.
(8) 3-Oxotetradecanoyl-CoA <=> Lauroyl-CoA + Acetyl-CoA. Lauroyl-CoA + Acetyl-CoA <=> CoA + 3-Oxotetradecanoyl-CoA (R03858, EC 2.3.1.16). Catalysed by acetyl-CoA acyltransferase: NE857_30440, NE857_20405, NE857_23455.
(9) Lauroyl-CoA <=> 2-trans-Dodecenoyl-CoA. Lauroyl-CoA + FAD <=> 2-trans-Dodecenoyl-CoA + FADH2 (R03857, EC 1.3.3.6, 1.3.8.7, 1.3.8.8). Catalysed by acyl-CoA oxidase: NE857_23975; acyl-CoA dehydrogenase: NE857_04130, NE857_20880, NE857_24585, NE857_25355, NE857_25410; long-chain-acyl-CoA dehydrogenase: NE857_03205, NE857_30450.
(10) 2-trans-Dodecenoyl-CoA <=> (S)-3-Hydroxydodecanoyl-CoA. (S)-3-Hydroxydodecanoyl-CoA <=> 2-trans-Dodecenoyl-CoA + H2O (R04170, EC 4.2.1.17). Catalysed by enoyl-CoA hydratase: NE857_07470.
(11) (S)-3-Hydroxydodecanoyl-CoA <=> 3-Oxododecanoyl-CoA. Reaction R04741. No gene is listed for this step.
(12) 3-Oxododecanoyl-CoA <=> Decanoyl-CoA + Acetyl-CoA. Decanoyl-CoA + Acetyl-CoA <=> CoA + 3-Oxododecanoyl-CoA (R04742, EC 2.3.1.16). Catalysed by acetyl-CoA acyltransferase: NE857_30440, NE857_20405, NE857_23455.
(13) Decanoyl-CoA <=> trans-Dec-2-enoyl-CoA. Decanoyl-CoA + FAD <=> trans-Dec-2-enoyl-CoA + FADH2 (R04754, EC 1.3.3.6, 1.3.8.7, 1.3.8.8). Catalysed by acyl-CoA oxidase: NE857_23975; acyl-CoA dehydrogenase: NE857_04130, NE857_20880, NE857_24585, NE857_25355, NE857_25410; long-chain-acyl-CoA dehydrogenase: NE857_03205, NE857_30450.
(14) trans-Dec-2-enoyl-CoA <=> (S)-Hydroxydecanoyl-CoA. (S)-Hydroxydecanoyl-CoA <=> trans-Dec-2-enoyl-CoA + H2O (R04744, EC 4.2.1.17). Catalysed by enoyl-CoA hydratase: NE857_07470.
(15) (S)-Hydroxydecanoyl-CoA <=> 3-Oxodecanoyl-CoA. Reaction R04743. No gene is listed for this step.
(16) 3-Oxodecanoyl-CoA <=> Octanoyl-CoA + Acetyl-CoA. Octanoyl-CoA + Acetyl-CoA <=> CoA + 3-Oxodecanoyl-CoA (R03778, EC 2.3.1.16). Catalysed by acetyl-CoA acyltransferase: NE857_30440, NE857_20405, NE857_23455.
(17) Octanoyl-CoA <=> trans-Oct-2-enoyl-CoA. Octanoyl-CoA + FAD <=> trans-Oct-2-enoyl-CoA + FADH2 (R03777, EC 1.3.3.6, 1.3.8.7, 1.3.8.8). Catalysed by acyl-CoA oxidase: NE857_23975; acyl-CoA dehydrogenase: NE857_04130, NE857_20880, NE857_24585, NE857_25355, NE857_25410; long-chain-acyl-CoA dehydrogenase: NE857_03205, NE857_30450.
(18) trans-Oct-2-enoyl-CoA <=> (S)-3-Hydroxyoctanoyl-CoA. (S)-3-Hydroxyoctanoyl-CoA <=> trans-Oct-2-enoyl-CoA + H2O (R04746, EC 4.2.1.17). Catalysed by enoyl-CoA hydratase: NE857_07470.
(19) (S)-3-Hydroxyoctanoyl-CoA <=> 3-Oxooctanoyl-CoA. Reaction R04745. No gene is listed for this step.
(20) 3-Oxooctanoyl-CoA <=> Hexanoyl-CoA + Acetyl-CoA. Hexanoyl-CoA + Acetyl-CoA <=> CoA + 3-Oxooctanoyl-CoA (R04747, EC 2.3.1.16). Catalysed by acetyl-CoA acyltransferase: NE857_30440, NE857_20405, NE857_23455.
(21) Hexanoyl-CoA <=> trans-Hex-2-enoyl-CoA. Hexanoyl-CoA + FAD <=> trans-Hex-2-enoyl-CoA + FADH2 (R04751, EC 1.3.3.6, 1.3.8.7, 1.3.8.8). Catalysed by acyl-CoA oxidase: NE857_23975; acyl-CoA dehydrogenase: NE857_04130, NE857_20880, NE857_24585, NE857_25355, NE857_25410; long-chain-acyl-CoA dehydrogenase: NE857_03205, NE857_30450.
(22) trans-Hex-2-enoyl-CoA <=> (S)-Hydroxyhexanoyl-CoA. (S)-Hydroxyhexanoyl-CoA <=> trans-Hex-2-enoyl-CoA + H2O (R04749, EC 4.2.1.17). Catalysed by enoyl-CoA hydratase: NE857_07470.
(23) (S)-Hydroxyhexanoyl-CoA <=> 3-Oxohexanoyl-CoA. Reaction R04748. No gene is listed for this step.
(24) 3-Oxohexanoyl-CoA <=> Butanoyl-CoA + Acetyl-CoA. Acetyl-CoA + Butanoyl-CoA <=> CoA + 3-Oxohexanoyl-CoA (R01177, EC 2.3.1.16, 2.3.1.9). Catalysed by acetyl-CoA C-acetyltransferase: NE857_06340, NE857_08025, NE857_21035, NE857_30440; acetyl-CoA acyltransferase: NE857_30440, NE857_20405, NE857_23455.
(25) Butanoyl-CoA <=> Crotonoyl-CoA. Butanoyl-CoA + FAD <=> FADH2 + Crotonoyl-CoA (R01175, EC 1.3.3.6, 1.3.8.7). Catalysed by acyl-CoA oxidase: NE857_23975; acyl-CoA dehydrogenase: NE857_04130, NE857_20880, NE857_24585, NE857_25355, NE857_25410.
(26) Crotonoyl-CoA <=> (S)-3-Hydroxybutanoyl-CoA. (S)-3-Hydroxybutanoyl-CoA <=> Crotonoyl-CoA + H2O (R03026, EC 4.2.1.17). Catalysed by enoyl-CoA hydratase: NE857_07470.
(27) (S)-3-Hydroxybutanoyl-CoA <=> Acetoacetyl-CoA. Reaction R01975. No gene is listed for this step.
(28) Acetoacetyl-CoA <=> Acetyl-CoA. 2 Acetyl-CoA <=> CoA + Acetoacetyl-CoA (R00238, EC 2.3.1.16, 2.3.1.9). Catalysed by acetyl-CoA C-acetyltransferase: NE857_06340, NE857_08025, NE857_21035, NE857_30440; acetyl-CoA acyltransferase: NE857_30440, NE857_20405, NE857_23455.

Reductive citrate cycle (Arnon-Buchanan cycle) (module M00173, partly present)
(1) Acetyl-CoA <=> Pyruvate. Reaction R01196 (NE857_05040, NE857_05035), as in the alternative to steps 1-3 of module M00307.
(2) Pyruvate <=> Phosphoenolpyruvate. ATP + Pyruvate + Orthophosphate <=> AMP + Phosphoenolpyruvate + Diphosphate (R00206, EC 2.7.9.1). Catalysed by pyruvate, orthophosphate dikinase: ppdK (NE857_10825).
(3) Phosphoenolpyruvate <=> Oxaloacetate. Orthophosphate + Oxaloacetate <=> H2O + Phosphoenolpyruvate + CO2 (R00345, EC 4.1.1.31). Catalysed by phosphoenolpyruvate carboxylase: NE857_29190.
  Alternative to steps 2-3: Pyruvate <=> Oxaloacetate. ATP + Pyruvate + HCO3- <=> ADP + Orthophosphate + Oxaloacetate (R00344, EC 6.4.1.1). Catalysed by pyruvate carboxylase: NE857_24665.
(4) Oxaloacetate <=> (S)-Malate. Reaction R00342 (NE857_10910), as in step 10 of module M00009.
(5) (S)-Malate <=> Fumarate. Reaction R01082 (NE857_06495), as in step 9 of module M00009.
(6) Fumarate <=> Succinate. Reaction R02164 (NE857_29125, NE857_29150, NE857_29120, NE857_29155, NE857_29130), as in step 8 of module M00009.
(7) Succinate <=> Succinyl-CoA. Reaction R00405 (sucD, sucC), as in step 7 of module M00009.
(8) Succinyl-CoA <=> 2-Oxoglutarate. Reaction R01197 (NE857_05040, NE857_05035), as in the alternative to steps 4-5 of module M00009.
(9) 2-Oxoglutarate <=> Isocitrate. Reaction R00267 (NE857_29270, NE857_32280), as in step 3 of module M00009.
(10) Isocitrate <=> cis-Aconitate. Reaction R01900 (acnA), as in step 2 of module M00009.
(11) cis-Aconitate <=> Citrate. Reaction R01325 (acnA), as in step 2 of module M00009.
(12) Citrate <=> (3S)-Citryl-CoA. Reaction R01322. No gene is listed for this step.
(13) (3S)-Citryl-CoA <=> Oxaloacetate + Acetyl-CoA. Reaction R00354. No gene is listed for this step.

Cobalamin biosynthesis, aerobic, uroporphyrinogen III => precorrin 2 => cobyrinate a,c-diamide (module M00925, partly present)
(1) Uroporphyrinogen III <=> Precorrin 2. Reaction R03194 (cobA, NE857_31905), as in step 6 of module M00846.
(2) Precorrin 2 <=> Precorrin 3A. S-Adenosyl-L-methionine + Precorrin 2 <=> S-Adenosyl-L-homocysteine + Precorrin 3A + H+ (R03948, EC 2.1.1.130). Catalysed by precorrin-2 C20-methyltransferase / precorrin-3B C17-methyltransferase: NE857_04940.
(3) Precorrin 3A <=> Precorrin 3B. Precorrin 3A + Oxygen + NADH + H+ <=> Precorrin 3B + NAD+ + H2O (R05217, EC 1.14.13.83). Catalysed by precorrin-3B synthase: NE857_04950.
(4) Precorrin 3B <=> Precorrin 4. S-Adenosyl-L-methionine + Precorrin 3B <=> S-Adenosyl-L-homocysteine + Precorrin 4 (R05180, EC 2.1.1.131). Catalysed by precorrin-2 C20-methyltransferase / precorrin-3B C17-methyltransferase: NE857_04940.
(5) Precorrin 4 <=> Precorrin 5. S-Adenosyl-L-methionine + Precorrin 4 <=> S-Adenosyl-L-homocysteine + Precorrin 5 (R05181, EC 2.1.1.133). Catalysed by precorrin-4/cobalt-precorrin-4 C11-methyltransferase: cobM (NE857_04935).
(6) Precorrin 5 <=> Precorrin 6X. Precorrin 6X + Acetate + S-Adenosyl-L-homocysteine <=> Precorrin 5 + S-Adenosyl-L-methionine + H2O (R05219, EC 2.1.1.152). Catalysed by precorrin-6A synthase: cobF (NE857_04850).
(7) Precorrin 6X <=> Precorrin 6Y. Precorrin 6Y + NADP+ <=> Precorrin 6X + NADPH + H+ (R05150, EC 1.3.1.54). Catalysed by precorrin-6A/cobalt-precorrin-6A reductase: NE857_04860.
(8) Precorrin 6Y <=> Precorrin 8X. 2 S-Adenosyl-L-methionine + Precorrin 6Y <=> 2 S-Adenosyl-L-homocysteine + Precorrin 8X + CO2 (R05149, EC 2.1.1.132). Catalysed by precorrin-6B C5,15-methyltransferase / cobalt-precorrin-6B C5,C15-methyltransferase: cbiE (NE857_04925).
(9) Precorrin 8X <=> Hydrogenobyrinate (R05177, EC 5.4.99.61). Catalysed by precorrin-8X/cobalt-precorrin-8 methylmutase: NE857_04945.
(10) Hydrogenobyrinate <=> Hydrogenobyrinate a,c diamide. Hydrogenobyrinate + 2 L-Glutamine + 2 ATP + 2 H2O <=> Hydrogenobyrinate a,c diamide + 2 Orthophosphate + 2 L-Glutamate + 2 ADP (R05224, EC 6.3.5.9). Catalysed by cobyrinic acid a,c-diamide synthase: NE857_04910.
(11) Hydrogenobyrinate a,c diamide <=> Cob(II)yrinate a,c diamide. Hydrogenobyrinate a,c diamide + Cobalt ion + ATP + H2O <=> Cob(II)yrinate a,c diamide + Orthophosphate + ADP + H+ (R05227, EC 6.6.1.2). Catalysed by cobaltochelatase CobN: cobN (NE857_04845).

Tetrahydrofolate biosynthesis, GTP => THF (module M00126, partly present)
(1) GTP <=> Formamidopyrimidine nucleoside triphosphate. GTP + H2O <=> Formamidopyrimidine nucleoside triphosphate (R00428, EC 3.5.4.16). Catalysed by GTP cyclohydrolase IA: folE (NE857_04465).
(2) Formamidopyrimidine nucleoside triphosphate <=> 2,5-Diaminopyrimidine nucleoside triphosphate. Formamidopyrimidine nucleoside triphosphate + H2O <=> 2,5-Diaminopyrimidine nucleoside triphosphate + Formate (R05046, EC 3.5.4.16). Catalysed by GTP cyclohydrolase IA: folE.
(3) 2,5-Diaminopyrimidine nucleoside triphosphate <=> 2,5-Diamino-6-(5'-triphosphoryl-3',4'-trihydroxy-2'-oxopentyl)-amino-4-oxopyrimidine (R05048, EC 3.5.4.16). Catalysed by GTP cyclohydrolase IA: folE.
(4) 2,5-Diamino-6-(5'-triphosphoryl-3',4'-trihydroxy-2'-oxopentyl)-amino-4-oxopyrimidine <=> 7,8-Dihydroneopterin 3'-triphosphate. 7,8-Dihydroneopterin 3'-triphosphate + H2O <=> 2,5-Diamino-6-(5'-triphosphoryl-3',4'-trihydroxy-2'-oxopentyl)-amino-4-oxopyrimidine (R04639, EC 3.5.4.16). Catalysed by GTP cyclohydrolase IA: folE.
(5) 7,8-Dihydroneopterin 3'-triphosphate <=> Dihydroneopterin phosphate. Reaction R04638. No gene is listed for this step.
(6) Dihydroneopterin phosphate <=> 7,8-Dihydroneopterin. Reaction R04621. No gene is listed for this step.
  Alternative to steps 5-6: 7,8-Dihydroneopterin 3'-triphosphate <=> 7,8-Dihydroneopterin. 7,8-Dihydroneopterin 3'-triphosphate + 3 H2O <=> 7,8-Dihydroneopterin + 3 Orthophosphate (R04620, EC 3.1.3.1). Catalysed by alkaline phosphatase D: family.
(7) 7,8-Dihydroneopterin <=> 6-(Hydroxymethyl)-7,8-dihydropterin. 7,8-Dihydroneopterin <=> Glycolaldehyde + 6-(Hydroxymethyl)-7,8-dihydropterin (R03504, EC 4.1.2.25). Catalysed by 7,8-dihydroneopterin aldolase/epimerase/oxygenase: folB (NE857_04480).
(8) 6-(Hydroxymethyl)-7,8-dihydropterin <=> 6-Hydroxymethyl-7,8-dihydropterin diphosphate. ATP + 6-(Hydroxymethyl)-7,8-dihydropterin <=> AMP + 6-Hydroxymethyl-7,8-dihydropterin diphosphate (R03503, EC 2.7.6.3). Catalysed by 2-amino-4-hydroxy-6-hydroxymethyldihydropteridine diphosphokinase: folK (NE857_04485).
(9) From the product of step 7: 6-(Hydroxymethyl)-7,8-dihydropterin <=> Dihydropteroate. 6-(Hydroxymethyl)-7,8-dihydropterin + 4-Aminobenzoate <=> Dihydropteroate + H2O (R03066, EC 2.5.1.15). Catalysed by dihydropteroate synthase: folP (NE857_04470), folP (NE857_12975).
(10) From the product of step 8: 6-Hydroxymethyl-7,8-dihydropterin diphosphate <=> Dihydropteroate. 6-Hydroxymethyl-7,8-dihydropterin diphosphate + 4-Aminobenzoate <=> Diphosphate + Dihydropteroate (R03067, EC 2.5.1.15). Catalysed by dihydropteroate synthase: folP.
(11) Dihydropteroate <=> Dihydrofolate. ATP + Dihydropteroate + L-Glutamate <=> ADP + Orthophosphate + Dihydrofolate (R02237, EC 6.3.2.12, 6.3.2.17). Catalysed by dihydrofolate synthase / folylpolyglutamate synthase: NE857_25505, NE857_25510.
(12) Dihydrofolate <=> Tetrahydrofolate. Reaction R00936 or R00939. No gene is listed for this step.

Phenylacetate degradation, phenylaxetate => acetyl-CoA/succinyl-CoA (module M00878, partly present)
(1) Phenylacetic acid <=> Phenylacetyl-CoA. ATP + Phenylacetic acid + CoA <=> AMP + Diphosphate + Phenylacetyl-CoA (R02539, EC 6.2.1.30). Catalysed by phenylacetate-CoA ligase: paaF (NE857_14525).
(2) Phenylacetyl-CoA <=> 2-(1,2-Epoxy-1,2-dihydrophenyl)acetyl-CoA. Phenylacetyl-CoA + Oxygen + NADPH + H+ <=> 2-(1,2-Epoxy-1,2-dihydrophenyl)acetyl-CoA + H2O + NADP+ (R09838, EC 1.14.13.149). Catalysed by ring-1,2-phenylacetyl-CoA epoxidase subunit PaaA: paaA (NE857_14550); ring-1,2-phenylacetyl-CoA epoxidase subunit PaaB: paaB (NE857_14555); ring-1,2-phenylacetyl-CoA epoxidase subunit PaaC: paaC (NE857_14560); ring-1,2-phenylacetyl-CoA epoxidase subunit PaaD: paaJ (NE857_14565); ring-1,2-phenylacetyl-CoA epoxidase subunit PaaE: paaK (NE857_14570).
(3) 2-(1,2-Epoxy-1,2-dihydrophenyl)acetyl-CoA <=> 2-Oxepin-2(3H)-ylideneacetyl-CoA (R09837, EC 5.3.3.18). Catalysed by 2-(1,2-epoxy-1,2-dihydrophenyl)acetyl-CoA isomerase: NE857_14545.
(4) 2-Oxepin-2(3H)-ylideneacetyl-CoA <=> 3-Oxo-5,6-dehydrosuberyl-CoA semialdehyde. 2-Oxepin-2(3H)-ylideneacetyl-CoA + H2O <=> 3-Oxo-5,6-dehydrosuberyl-CoA semialdehyde (R09836, EC 3.3.2.12). Catalysed by oxepin-CoA hydrolase / 3-oxo-5,6-dehydrosuberyl-CoA semialdehyde dehydrogenase: paaZ (NE857_00705).
(5) 3-Oxo-5,6-dehydrosuberyl-CoA semialdehyde <=> 3-Oxo-5,6-dehydrosuberyl-CoA. 3-Oxo-5,6-dehydrosuberyl-CoA semialdehyde + NADP+ + H2O <=> 3-Oxo-5,6-dehydrosuberyl-CoA + NADPH + H+ (R09820, EC 1.2.1.91). Catalysed by oxepin-CoA hydrolase / 3-oxo-5,6-dehydrosuberyl-CoA semialdehyde dehydrogenase: paaZ.
(6) 3-Oxo-5,6-dehydrosuberyl-CoA <=> 5-Carboxy-2-pentenoyl-CoA. 3-Oxo-5,6-dehydrosuberyl-CoA + CoA <=> 5-Carboxy-2-pentenoyl-CoA + Acetyl-CoA (R09839, EC 2.3.1.223). Catalysed by 2-(1,2-epoxy-1,2-dihydrophenyl)acetyl-CoA isomerase: NE857_14545.
(7) 5-Carboxy-2-pentenoyl-CoA <=> (3S)-3-Hydroxyadipyl-CoA. 5-Carboxy-2-pentenoyl-CoA + H2O <=> (3S)-3-Hydroxyadipyl-CoA (R06942, EC 4.2.1.17). Catalysed by enoyl-CoA hydratase: NE857_07470.
(8) (3S)-3-Hydroxyadipyl-CoA <=> 3-Oxoadipyl-CoA. (3S)-3-Hydroxyadipyl-CoA + NAD+ <=> 3-Oxoadipyl-CoA + NADH + H+ (R06941, EC 1.1.1.157). Catalysed by 3-hydroxybutyryl-CoA dehydrogenase: NE857_08000, NE857_14540.
(9) 3-Oxoadipyl-CoA <=> Succinyl-CoA. Succinyl-CoA + Acetyl-CoA <=> CoA + 3-Oxoadipyl-CoA (R00829, EC 2.3.1.16). Catalysed by acetyl-CoA acyltransferase: NE857_30440, NE857_20405, NE857_23455.

Leucine degradation, leucine => acetoacetate + acetyl-CoA (module M00036, partly present)
(1) L-Leucine <=> 4-Methyl-2-oxopentanoate. L-Leucine + 2-Oxoglutarate <=> 4-Methyl-2-oxopentanoate + L-Glutamate (R01090, EC 2.6.1.42). Catalysed by branched-chain amino acid aminotransferase: NE857_06950, NE857_24255.
(2) 4-Methyl-2-oxopentanoate + Enzyme N6-(lipoyl)lysine => [Dihydrolipoyllysine-residue (2-methylpropanoyl)transferase] S-(3-methylbutanoyl)dihydrolipoyllysine. 4-Methyl-2-oxopentanoate + Thiamin diphosphate <=> 3-Methyl-1-hydroxybutyl-ThPP + CO2 (R07601, EC 1.2.4.4). Catalysed by 2-oxoisovalerate dehydrogenase E1 component subunit alpha: pdhA (NE857_00725), NE857_11010, NE857_24080, pdhA (NE857_32925); 2-oxoisovalerate dehydrogenase E1 component subunit beta: NE857_00720, NE857_11005, NE857_24075, NE857_32920. Then: 3-Methyl-1-hydroxybutyl-ThPP + Enzyme N6-(lipoyl)lysine <=> [Dihydrolipoyllysine-residue (2-methylpropanoyl)transferase] S-(3-methylbutanoyl)dihydrolipoyllysine + Thiamin diphosphate (R07602, EC 1.2.4.4). Catalysed by 2-oxoisovalerate dehydrogenase E1 component subunit alpha: pdhA, NE857_11010, NE857_24080; 2-oxoisovalerate dehydrogenase E1 component subunit beta: NE857_00720, NE857_11005, NE857_24075, NE857_32920.
(3) [Dihydrolipoyllysine-residue (2-methylpropanoyl)transferase] S-(3-methylbutanoyl)dihydrolipoyllysine <=> 3-Methylbutanoyl-CoA + Enzyme N6-(dihydrolipoyl)lysine. 3-Methylbutanoyl-CoA + Enzyme N6-(dihydrolipoyl)lysine <=> CoA + [Dihydrolipoyllysine-residue (2-methylpropanoyl)transferase] S-(3-methylbutanoyl)dihydrolipoyllysine (R04097, EC 2.3.1.168). Catalysed by 2-oxoisovalerate dehydrogenase E2 component (dihydrolipoyl transacylase): NE857_00715, NE857_11000, NE857_32915.
(4) Enzyme N6-(dihydrolipoyl)lysine <=> Enzyme N6-(lipoyl)lysine. Reaction R07618 (lpdA), as in step 6 of module M00009.
(5) From the product of step 3: 3-Methylbutanoyl-CoA <=> 3-Methylcrotonyl-CoA. 3-Methylbutanoyl-CoA + FAD <=> 3-Methylcrotonyl-CoA + FADH2 (R04095, EC 1.3.8.7). Catalysed by acyl-CoA dehydrogenase: NE857_04130, NE857_20880, NE857_24585, NE857_25355, NE857_25410.
(6) 3-Methylcrotonyl-CoA <=> 3-Methylglutaconyl-CoA. ATP + 3-Methylcrotonyl-CoA + HCO3- <=> ADP + Orthophosphate + 3-Methylglutaconyl-CoA (R04138, EC 6.4.1.4). Catalysed by 3-methylcrotonyl-CoA carboxylase alpha subunit: NE857_24200; 3-methylcrotonyl-CoA carboxylase beta subunit: NE857_24195.
(7) 3-Methylglutaconyl-CoA <=> (S)-3-Hydroxy-3-methylglutaryl-CoA. Reaction R02085. No gene is listed for this step.
(8) (S)-3-Hydroxy-3-methylglutaryl-CoA <=> Acetoacetate. (S)-3-Hydroxy-3-methylglutaryl-CoA <=> Acetyl-CoA + Acetoacetate (R01360, EC 4.1.3.4). Catalysed by hydroxymethylglutaryl-CoA lyase: NE857_11995.

Methionine biosynthesis, aspartate => homoserine => methionine (module M00017, partly present)
(1) L-Aspartate <=> 4-Phospho-L-aspartate. Reaction R00480 (NE857_01120), as in step 1 of module M00016.
(2) 4-Phospho-L-aspartate <=> L-Aspartate 4-semialdehyde. Reaction R02291 (NE857_01125), as in step 2 of module M00016.
(3) L-Aspartate 4-semialdehyde <=> L-Homoserine. Reaction R01773 (NE857_07845), as in step 3 of module M00018. Alternatively: Reaction R01775 (NE857_07845), as in step 3 of module M00018.
(4) L-Homoserine <=> O-Succinyl-L-homoserine. Reaction R01777. No gene is listed for this step.
(5) O-Succinyl-L-homoserine <=> L-Cystathionine. O-Succinyl-L-homoserine + L-Cysteine <=> L-Cystathionine + Succinate (R03260, EC 2.5.1.48). Catalysed by cystathionine gamma-synthase: NE857_06360.
(6) From the product of step 3: L-Homoserine <=> O-Phospho-L-homoserine. Reaction R01771 (thrB), as in step 4 of module M00018.
(7) O-Phospho-L-homoserine <=> L-Cystathionine. Reaction R13363. No gene is listed for this step.
(8) L-Cystathionine <=> L-Homocysteine. Reaction R01286. No gene is listed for this step.
(9) L-Homocysteine <=> L-Methionine. 5-Methyltetrahydrofolate + L-Homocysteine <=> Tetrahydrofolate + L-Methionine (R00946, EC 2.1.1.13). Catalysed by 5-methyltetrahydrofolate--homocysteine methyltransferase: metH (NE857_14195). Alternatively: 5-Methyltetrahydropteroyltri-L-glutamate + L-Homocysteine <=> Tetrahydropteroyltri-L-glutamate + L-Methionine (R04405, EC 2.1.1.14). Catalysed by 5-methyltetrahydropteroyltriglutamate--homocysteine methyltransferase: metE (NE857_11055).

C5 isoprenoid biosynthesis, non-mevalonate pathway (module M00096, partly present)
(1) D-Glyceraldehyde 3-phosphate + Pyruvate <=> 1-Deoxy-D-xylulose 5-phosphate. Pyruvate + D-Glyceraldehyde 3-phosphate <=> 1-Deoxy-D-xylulose 5-phosphate + CO2 (R05636, EC 2.2.1.7). Catalysed by 1-deoxy-D-xylulose-5-phosphate synthase: dxs (NE857_20490).
(2) 1-Deoxy-D-xylulose 5-phosphate <=> 2-C-Methyl-D-erythritol 4-phosphate. 2-C-Methyl-D-erythritol 4-phosphate + NADP+ <=> 1-Deoxy-D-xylulose 5-phosphate + NADPH + H+ (R05688, EC 1.1.1.267). Catalysed by 1-deoxy-D-xylulose-5-phosphate reductoisomerase: dxr (NE857_27255).
(3) 2-C-Methyl-D-erythritol 4-phosphate <=> 4-(Cytidine 5'-diphospho)-2-C-methyl-D-erythritol. Reaction R05633. No gene is listed for this step.
(4) 4-(Cytidine 5'-diphospho)-2-C-methyl-D-erythritol <=> 2-Phospho-4-(cytidine 5'-diphospho)-2-C-methyl-D-erythritol. 4-(Cytidine 5'-diphospho)-2-C-methyl-D-erythritol + ATP <=> 2-Phospho-4-(cytidine 5'-diphospho)-2-C-methyl-D-erythritol + ADP (R05634, EC 2.7.1.148). Catalysed by 4-diphosphocytidyl-2-C-methyl-D-erythritol kinase: NE857_29510.
(5) 2-Phospho-4-(cytidine 5'-diphospho)-2-C-methyl-D-erythritol <=> 2-C-Methyl-D-erythritol 2,4-cyclodiphosphate. 2-Phospho-4-(cytidine 5'-diphospho)-2-C-methyl-D-erythritol <=> 2-C-Methyl-D-erythritol 2,4-cyclodiphosphate + CMP (R05637, EC 4.6.1.12). Catalysed by 2-C-methyl-D-erythritol 2,4-cyclodiphosphate synthase: ispF (NE857_31310).
(6) 2-C-Methyl-D-erythritol 2,4-cyclodiphosphate <=> 1-Hydroxy-2-methyl-2-butenyl 4-diphosphate. 2-C-Methyl-D-erythritol 2,4-cyclodiphosphate + 2 Reduced ferredoxin <=> 1-Hydroxy-2-methyl-2-butenyl 4-diphosphate + H2O + 2 Oxidized ferredoxin (R08689, EC 1.17.7.1). Catalysed by (E)-4-hydroxy-3-methylbut-2-enyl-diphosphate synthase: ispG (NE857_27245). Alternatively: 1-Hydroxy-2-methyl-2-butenyl 4-diphosphate + H2O + Oxidized flavodoxin <=> 2-C-Methyl-D-erythritol 2,4-cyclodiphosphate + Reduced flavodoxin (R10859, EC 1.17.7.3). Catalysed by (E)-4-hydroxy-3-methylbut-2-enyl-diphosphate synthase: ispG.
(7) 1-Hydroxy-2-methyl-2-butenyl 4-diphosphate <=> Isopentenyl diphosphate. 1-Hydroxy-2-methyl-2-butenyl 4-diphosphate + 2 Reduced ferredoxin + 2 H+ <=> Isopentenyl diphosphate + 2 Oxidized ferredoxin + H2O (R05884, EC 1.17.7.4). Catalysed by 4-hydroxy-3-methylbut-2-en-1-yl diphosphate reductase: NE857_06555.
(8) Isopentenyl diphosphate <=> Dimethylallyl diphosphate (R01123, EC 5.3.3.2). Catalysed by isopentenyl-diphosphate Delta-isomerase: idi (NE857_03805), idi (NE857_13510).

Lysine degradation, bacteria, L-lysine => glutarate => succinate/acetyl-CoA (module M00957, partly present)
(1) L-Lysine <=> 5-Aminopentanamide. L-Lysine + Oxygen <=> 5-Aminopentanamide + CO2 + H2O (R00449, EC 1.13.12.2). Catalysed by lysine 2-monooxygenase: NE857_27230.
(2) 5-Aminopentanamide <=> 5-Aminopentanoate. 5-Aminopentanamide + H2O <=> 5-Aminopentanoate + Ammonia (R02273, EC 3.5.1.30). Catalysed by 5-aminopentanamidase: NE857_27235.
(3) 5-Aminopentanoate <=> 5-Oxopentanoate. 5-Aminopentanoate + 2-Oxoglutarate <=> 5-Oxopentanoate + L-Glutamate (R02274, EC 2.6.1.48). Catalysed by 4-aminobutyrate aminotransferase / (S)-3-amino-2-methylpropionate transaminase / 5-aminovalerate transaminase: gabT.
(4) 5-Oxopentanoate <=> Glutarate. 5-Oxopentanoate + NAD+ + H2O <=> Glutarate + NADH + H+ (R02401, EC 1.2.1.20). Catalysed by succinate-semialdehyde dehydrogenase / glutarate-semialdehyde dehydrogenase: NE857_01370.
(5) Glutarate + 2-Oxoglutarate <=> (S)-2-Hydroxyglutarate + Succinate. Reaction R12216. No gene is listed for this step.
(6) (S)-2-Hydroxyglutarate <=> 2-Oxoglutarate. (S)-2-Hydroxyglutarate + Quinone <=> 2-Oxoglutarate + Hydroquinone (R12217, EC 1.1.5.13). Catalysed by (S)-2-hydroxyglutarate dehydrogenase: lhgO (NE857_23145).
(7) From the product of step 4: Glutarate <=> Glutaryl-CoA. Reaction R13035. No gene is listed for this step.
(8) Glutaryl-CoA <=> Crotonoyl-CoA. Glutaryl-CoA + Electron-transferring flavoprotein <=> Crotonoyl-CoA + Reduced electron-transferring flavoprotein + CO2 (R02488, EC 1.3.8.6). Catalysed by glutaryl-CoA dehydrogenase: NE857_11260.
(9) Crotonoyl-CoA <=> (S)-3-Hydroxybutanoyl-CoA. Reaction R03026 (NE857_07470), as in step 26 of module M00087.
(10) (S)-3-Hydroxybutanoyl-CoA <=> Acetoacetyl-CoA. Reaction R01975. No gene is listed for this step.
(11) Acetoacetyl-CoA <=> Acetyl-CoA. Reaction R00238 (NE857_06340, NE857_08025, NE857_21035, NE857_30440, NE857_20405, NE857_23455), as in step 28 of module M00087.

De novo pyrimidine biosynthesis, glutamine (+ PRPP) => UMP (module M00051, partly present)
(1) L-Glutamine <=> Carbamoyl phosphate. Reaction R00575 (carB, NE857_24880, NE857_25945, carA), as in step 2 of module M00978.
(2) Carbamoyl phosphate <=> N-Carbamoyl-L-aspartate. Carbamoyl phosphate + L-Aspartate <=> Orthophosphate + N-Carbamoyl-L-aspartate (R01397, EC 2.1.3.2). Catalysed by aspartate carbamoyltransferase catalytic subunit: NE857_23405.
(3) N-Carbamoyl-L-aspartate <=> (S)-Dihydroorotate. (S)-Dihydroorotate + H2O <=> N-Carbamoyl-L-aspartate (R01993, EC 3.5.2.3). Catalysed by dihydroorotase: NE857_23400.
(4) (S)-Dihydroorotate <=> Orotate. (S)-Dihydroorotate + Quinone <=> Orotate + Hydroquinone (R01868, EC 1.3.5.2). Catalysed by dihydroorotate dehydrogenase: NE857_11040. Alternatively: (S)-Dihydroorotate + NAD+ <=> Orotate + H+ + NADH (R01869, EC 1.3.1.14). Catalysed by dihydroorotate dehydrogenase electron transfer subunit: NE857_23385; dihydroorotate dehydrogenase (NAD+) catalytic subunit: NE857_23380.
(5) Orotate + 5-Phospho-alpha-D-ribose 1-diphosphate <=> Orotidine 5'-phosphate. Orotidine 5'-phosphate + Diphosphate <=> Orotate + 5-Phospho-alpha-D-ribose 1-diphosphate (R01870, EC 2.4.2.10). Catalysed by orotate phosphoribosyltransferase: pyrE (NE857_02180).
(6) Orotidine 5'-phosphate <=> UMP. Orotidine 5'-phosphate <=> UMP + CO2 (R00965, EC 4.1.1.23). Catalysed by orotidine-5'-phosphate decarboxylase: pyrF (NE857_23375).

Menaquinone biosynthesis, chorismate (+ polyprenyl-PP) => menaquinol (module M00116, partly present)
(1) Chorismate <=> Isochorismate (R01717, EC 5.4.4.2). Catalysed by isochorismate synthase: NE857_18260; menaquinone-specific isochorismate synthase: NE857_19825.
(2) Isochorismate <=> 2-Succinyl-5-enolpyruvyl-6-hydroxy-3-cyclohexene-1-carboxylate. Isochorismate + 2-Oxoglutarate <=> 2-Succinyl-5-enolpyruvyl-6-hydroxy-3-cyclohexene-1-carboxylate + CO2 (R08165, EC 2.2.1.9). Catalysed by 2-succinyl-5-enolpyruvyl-6-hydroxy-3-cyclohexene-1-carboxylate synthase: menD (NE857_19870).
(3) 2-Succinyl-5-enolpyruvyl-6-hydroxy-3-cyclohexene-1-carboxylate <=> (1R,6R)-6-Hydroxy-2-succinylcyclohexa-2,4-diene-1-carboxylate. Reaction R08166. No gene is listed for this step.
(4) (1R,6R)-6-Hydroxy-2-succinylcyclohexa-2,4-diene-1-carboxylate <=> 2-Succinylbenzoate. 2-Succinylbenzoate + H2O <=> (1R,6R)-6-Hydroxy-2-succinylcyclohexa-2,4-diene-1-carboxylate (R04031, EC 4.2.1.113). Catalysed by o-succinylbenzoate synthase: NE857_10165, NE857_19875.
(5) 2-Succinylbenzoate <=> 2-Succinylbenzoyl-CoA. ATP + 2-Succinylbenzoate + CoA <=> AMP + Diphosphate + 2-Succinylbenzoyl-CoA (R04030, EC 6.2.1.26). Catalysed by o-succinylbenzoate---CoA ligase: NE857_19885.
(6) 2-Succinylbenzoyl-CoA <=> 1,4-Dihydroxy-2-naphthoyl-CoA. 2-Succinylbenzoyl-CoA <=> 1,4-Dihydroxy-2-naphthoyl-CoA + H2O (R07263, EC 4.1.3.36). Catalysed by naphthoate synthase: menB (NE857_19880).
(7) 1,4-Dihydroxy-2-naphthoyl-CoA <=> 1,4-Dihydroxy-2-naphthoate. Reaction R07262. No gene is listed for this step.
